Folate metabolism in Homo sapiens
Subsystem of blankName (saracardoso/Metabolic_Models), a genome-scale metabolic model of Homo sapiens. It holds 62 reactions and 18 genes.

reaction | equation | compartment | EC | gene rule | PMID
MAR03925 | dihydrobiopterin + H+ + NADH <=> NAD+ + tetrahydrobiopterin | cytosol | 1.5.1.34 | QDPR | 7317032
MAR04654 | folate + NADH <=> dihydrofolate + NAD+ | cytosol | 1.5.1.3 | DHFR2 or DHFR | 15153070, 1631094, 6882460
MAR04332 | dihydrofolate + H+ + NADH <=> NAD+ + THF | cytosol | 1.5.1.3 | DHFR2 or DHFR | 15153070, 1631094, 6882460
MAR03972 | formaldehyde + THF => 5,10-methylene-THF + H2O | cytosol | - | - | - Closed in the default model.
MAR04446 | 5,10-methylene-THF + 2 H+ + NADPH => 5-methyl-THF + NADP+ | cytosol | 1.5.1.20 | MTHFR | 7920641
MAR04448 | 5,10-methylene-THF + 2 H+ + NADH => 5-methyl-THF + NAD+ | cytosol | 1.5.1.20 | MTHFR | 1119805, 2383427
MAR04333 | dihydrofolate + H+ + NADPH <=> NADP+ + THF | cytosol | 1.5.1.3 | DHFR2 or DHFR | 15153070, 16171773, 1631094, 6882460, 962851
MAR04338 | ATP + formate + THF => 10-formyl-THF + ADP + Pi | cytosol | 3.5.4.9, 6.3.4.3 | MTHFD1 | 12024029, 16171773, 3053686 Closed in the default model.
MAR04336 | 10-formyl-THF + H2O + NADP+ => CO2 + H+ + NADPH + THF | cytosol | 1.5.1.6 | ALDH1L2 or ALDH1L1 | 10204077, 12065246, 2733692, 3196754 Closed in the default model.
MAR08108 | 4 ATP + 4 glutamate + THF => 4 ADP + 4 H+ + pentaglutamyl-folate(THF) + 4 Pi | cytosol | 6.3.2.17 | FPGS | -
MAR08109 | ATP + glutamate + pentaglutamyl-folate(THF) => ADP + H+ + hexaglutamyl-folate(THF) + Pi | cytosol | 6.3.2.17 | FPGS | -
MAR08110 | ATP + glutamate + hexaglutamyl-folate(THF) => ADP + H+ + heptaglutamyl-folate(THF) + Pi | cytosol | 6.3.2.17 | FPGS | -
MAR04503 | 10-formyl-THF + H+ <=> 5,10-methenyl-THF + H2O | cytosol | 3.5.4.9 | MTHFD1 | 12937168, 16171773, 3053686
MAR03929 | 5,10-methenyl-THF + NH3 => 5-formiminotetrahydrofolate + H+ | cytosol | 4.3.1.4 | FTCD | 10673422, 10773664, 14697341, 15272307, 7050870 Closed in the default model.
MAR04442 | 5,10-methenyl-THF + NADPH => 5,10-methylene-THF + NADP+ | cytosol | 1.5.1.5 | MTHFD1 | 12937168, 14597174, 15033905, 16171773, 23838, 3053686, 8218174 Closed in the default model.
MAR08144 | 5,10-methenyl-THF + NADH => 5,10-methylene-THF + NAD+ | cytosol | 1.5.1.5 | MTHFD1 | - Closed in the default model.
MAR07908 | 10-formyl-THF + 4 ATP + 4 glutamate => 10-formyl-THF-glu(5) + 4 ADP + 4 H+ + 4 Pi | cytosol | 6.3.2.17 | FPGS | -
MAR07910 | 10-formyl-THF-glu(5) + ATP + glutamate => 10-formyl-THF-glu(6) + ADP + H+ + Pi | cytosol | 6.3.2.17 | FPGS | -
MAR07912 | 10-formyl-THF-glu(6) + ATP + glutamate => 10-formyl-THF-glu(7) + ADP + H+ + Pi | cytosol | 6.3.2.17 | FPGS | -
MAR04655 | folate + NADPH <=> dihydrofolate + NADP+ | cytosol | 1.5.1.3 | DHFR2 or DHFR | 15153070, 16171773, 1631094, 4396284, 6882460, 962851
MAR08105 | 4 ATP + dihydrofolate + 4 glutamate => 4 ADP + 4 H+ + pentaglutamyl-folate(DHF) + 4 Pi | cytosol | 6.3.2.17 | FPGS | -
MAR08106 | ATP + glutamate + pentaglutamyl-folate(DHF) => ADP + H+ + hexaglutamyl-folate(DHF) + Pi | cytosol | 6.3.2.17 | FPGS | -
MAR08107 | ATP + glutamate + hexaglutamyl-folate(DHF) => ADP + H+ + heptaglutamyl-folate(DHF) + Pi | cytosol | 6.3.2.17 | FPGS | -
MAR04656 | folate + NADPH => dihydrofolate + NADP+ | mitochondria | 1.5.1.3 | DHFR2 or DHFR | 15153070, 16171773, 1631094, 4396284, 6882460, 962851
MAR04335 | dihydrofolate + H+ + NADPH <=> NADP+ + THF | mitochondria | 1.5.1.3 | DHFR2 or DHFR | 15153070, 16171773, 1631094, 6882460, 962851
MAR03923 | glycine + NAD+ + THF => 5,10-methylene-THF + CO2 + H+ + NADH + NH3 | mitochondria | 1.8.1.4, 2.1.2.10 | DLD and GCSH and AMT and GLDC | 7916605
MAR04440 | 5,10-methenyl-THF + NADH <=> 5,10-methylene-THF + NAD+ | mitochondria | 1.5.1.15 | MTHFD2 or MTHFD2L | 12024029, 1392622, 16171773, 3258307, 8218174
MAR04444 | 5,10-methenyl-THF + NADPH <=> 5,10-methylene-THF + NADP+ | mitochondria | 1.5.1.5 | MTHFD2 or MTHFD1 or MTHFD1L | 12937168, 14597174, 15033905, 16171773, 23838, 3053686, 8218174
MAR04340 | ATP + formate + THF => 10-formyl-THF + ADP + Pi | mitochondria | 3.5.4.9, 6.3.4.3 | MTHFD2 or MTHFD1L or MTHFD2L | 12024029, 16171773, 3053686
MAR04505 | 10-formyl-THF + H+ <=> 5,10-methenyl-THF + H2O | mitochondria | 3.5.4.9 | MTHFD2 or MTHFD1L or MTHFD2L | 12937168, 16171773, 3053686
MAR04665 | 5,10-methenyl-THF + H2O => 5-formyl-THF + H+ | mitochondria | 2.1.2.10 | DLD and GCSH and AMT and GLDC | 7916605
MAR04666 | 5-formyl-THF + ATP => 5,10-methenyl-THF + ADP + Pi | mitochondria | 6.3.3.2 | MTHFS | 12207015, 12764149, 8522195
MAR07909 | 10-formyl-THF + 4 ATP + 4 glutamate => 10-formyl-THF-glu(5) + 4 ADP + 4 H+ + 4 Pi | mitochondria | 6.3.2.17 | FPGS | -
MAR07911 | 10-formyl-THF-glu(5) + ATP + glutamate => 10-formyl-THF-glu(6) + ADP + H+ + Pi | mitochondria | 6.3.2.17 | FPGS | -
MAR07913 | 10-formyl-THF-glu(6) + ATP + glutamate => 10-formyl-THF-glu(7) + ADP + H+ + Pi | mitochondria | 6.3.2.17 | FPGS | -
MAR08115 | 4 ATP + 4 glutamate + THF => 4 ADP + 4 H+ + pentaglutamyl-folate(THF) + 4 Pi | mitochondria | 6.3.2.17 | FPGS | -
MAR08116 | ATP + glutamate + pentaglutamyl-folate(THF) => ADP + H+ + hexaglutamyl-folate(THF) + Pi | mitochondria | 6.3.2.17 | FPGS | -
MAR08117 | ATP + glutamate + hexaglutamyl-folate(THF) => ADP + H+ + heptaglutamyl-folate(THF) + Pi | mitochondria | 6.3.2.17 | FPGS | -
MAR08112 | 4 ATP + dihydrofolate + 4 glutamate => 4 ADP + 4 H+ + pentaglutamyl-folate(DHF) + 4 Pi | mitochondria | 6.3.2.17 | FPGS | -
MAR08113 | ATP + glutamate + pentaglutamyl-folate(DHF) => ADP + H+ + hexaglutamyl-folate(DHF) + Pi | mitochondria | 6.3.2.17 | FPGS | -
MAR08114 | ATP + glutamate + hexaglutamyl-folate(DHF) => ADP + H+ + heptaglutamyl-folate(DHF) + Pi | mitochondria | 6.3.2.17 | FPGS | -
MAR09726 | 5-formyl-THF + glutamate => H+ + THF + N-formyl-L-glutamate | cytosol | 2.1.2.5 | FTCD | - Closed in the default model.
MAR07922 | 10-formyl-THF-glu(7) + H2O => 10-formyl-THF-glu(6) + glutamate | extracellular | 3.4.19.9 | GGH | -
MAR07921 | 10-formyl-THF-glu(6) + H2O => 10-formyl-THF-glu(5) + glutamate | extracellular | 3.4.19.9 | GGH | -
MAR07920 | 10-formyl-THF-glu(5) + 4 H2O => 10-formyl-THF + 4 glutamate | extracellular | 3.4.19.9 | GGH | -
MAR07925 | 10-formyl-THF-glu(7) + H2O => 10-formyl-THF-glu(6) + glutamate | lysosome | 3.4.19.9 | GGH | -
MAR07919 | 10-formyl-THF-glu(6) + H2O => 10-formyl-THF-glu(5) + glutamate | lysosome | 3.4.19.9 | GGH | -
MAR07916 | 10-formyl-THF-glu(5) + 4 H2O => 10-formyl-THF + 4 glutamate | lysosome | 3.4.19.9 | GGH | -
MAR08139 | H2O + heptaglutamyl-folate(DHF) => glutamate + hexaglutamyl-folate(DHF) | extracellular | 3.4.19.9 | GGH | -
MAR08135 | H2O + hexaglutamyl-folate(DHF) => glutamate + pentaglutamyl-folate(DHF) | extracellular | 3.4.19.9 | GGH | -
MAR08129 | 4 H2O + pentaglutamyl-folate(DHF) => dihydrofolate + 4 glutamate | extracellular | 3.4.19.9 | GGH | -
MAR08140 | H2O + heptaglutamyl-folate(DHF) => glutamate + hexaglutamyl-folate(DHF) | lysosome | 3.4.19.9 | GGH | -
MAR08136 | H2O + hexaglutamyl-folate(DHF) => glutamate + pentaglutamyl-folate(DHF) | lysosome | 3.4.19.9 | GGH | -
MAR08130 | 4 H2O + pentaglutamyl-folate(DHF) => dihydrofolate + 4 glutamate | lysosome | 3.4.19.9 | GGH | -
MAR08141 | H2O + heptaglutamyl-folate(THF) => glutamate + hexaglutamyl-folate(THF) | extracellular | 3.4.19.9 | GGH | -
MAR08137 | H2O + hexaglutamyl-folate(THF) => glutamate + pentaglutamyl-folate(THF) | extracellular | 3.4.19.9 | GGH | -
MAR08132 | 4 H2O + pentaglutamyl-folate(THF) => 4 glutamate + THF | extracellular | 3.4.19.9 | GGH | -
MAR08142 | H2O + heptaglutamyl-folate(THF) => glutamate + hexaglutamyl-folate(THF) | lysosome | 3.4.19.9 | GGH | -
MAR08138 | H2O + hexaglutamyl-folate(THF) => glutamate + pentaglutamyl-folate(THF) | lysosome | 3.4.19.9 | GGH | -
MAR08133 | 4 H2O + pentaglutamyl-folate(THF) => 4 glutamate + THF | lysosome | 3.4.19.9 | GGH | -
MAR08143 | 5-formyl-THF + ATP => 5,10-methenyl-THF + ADP + Pi | cytosol | 6.3.3.2 | MTHFS | -
MAR08758 | formate + NAD+ => CO2 + NADH | cytosol | 1.5.1.6 | ALDH1L2 or ALDH1L1 | - Closed in the default model.